Diaphorobacter-nitroreducens (paromita98/RECONSTRUCTION-OF-GENOME-SCALE-METABOLIC-MODEL): dopamine degradation
Organism: Diaphorobacter nitroreducens
24 reactions and 10 genes.

reaction | equation | compartment | EC | gene rule | PMID
2,5-dioxopentanoate:NADP+ 5-oxidoreductase | H2O + NADP + 2,5-Dioxopentanoate <-> 2 H+ + 2-Oxoglutarate + NADPH | cytosol | 1.2.1.26 | NZ_CP016278_1_1146172_1147626 or NZ_CP016278_1_1242320_1243795 or NZ_CP016278_1_2094797_2096215 or NZ_CP016278_1_2209637_2208204 or NZ_CP016278_1_225541_226953 or NZ_CP016278_1_470305_468872 or NZ_CP016278_1_747386_745956 | -
Acetaldehyde:NAD+ oxidoreductase | H2O + NAD + Acetaldehyde -> 2 H+ + NADH + Acetate | cytosol | 1.2.1.5 | NZ_CP016278_1_1146172_1147626 or NZ_CP016278_1_1242269_1243768 or NZ_CP016278_1_2094797_2096215 or NZ_CP016278_1_2209637_2208204 or NZ_CP016278_1_225541_226953 or NZ_CP016278_1_747386_745956 | -
3-aminopropanal:NAD+ oxidoreductase | 2 H+ + NADH + beta-Alanine <-> H2O + NAD + 3-Aminopropanal | cytosol | 1.2.1.5 | NZ_CP016278_1_1146172_1147626 or NZ_CP016278_1_1242269_1243768 or NZ_CP016278_1_2094797_2096215 or NZ_CP016278_1_2209637_2208204 or NZ_CP016278_1_225541_226953 or NZ_CP016278_1_747398_745956 | -
D-Glyceraldehyde:NAD+ oxidoreductase | H2O + NAD + D-Glyceraldehyde -> 2 H+ + NADH + Glycerate | cytosol | 1.2.1.3, 1.1.1.70 | NZ_CP016278_1_1146172_1147626 or NZ_CP016278_1_1242320_1243795 or NZ_CP016278_1_2094797_2096215 or NZ_CP016278_1_2209637_2208204 or NZ_CP016278_1_225541_226953 or NZ_CP016278_1_747398_745956 | -
4-Aminobutyraldehyde:NAD+ oxidoreductase | H2O + NADP + 4-Aminobutanal -> 2 H+ + NADPH + GABA | cytosol | 1.2.1.3, 1.1.1.70 | NZ_CP016278_1_1146172_1147626 or NZ_CP016278_1_1242320_1243795 or NZ_CP016278_1_2094797_2096215 or NZ_CP016278_1_2209637_2208204 or NZ_CP016278_1_225541_226953 or NZ_CP016278_1_747398_745956 | -
Tryptamine:oxygen oxidoreductase(deaminating)(flavin-containing) | H2O + O2 + Tryptamine -> H2O2 + NH3 + Indoleacetaldehyde | cytosol | 1.4.3.22 | - | -
Indole-3-acetaldehyde:NAD+ oxidoreductase | H2O + NAD + Indoleacetaldehyde <-> 2 H+ + NADH + Indoleacetate | cytosol | 1.2.1.3, 1.1.1.70 | NZ_CP016278_1_1146172_1147626 or NZ_CP016278_1_1242320_1243795 or NZ_CP016278_1_2094797_2096215 or NZ_CP016278_1_2209637_2208204 or NZ_CP016278_1_225541_226953 or NZ_CP016278_1_747398_745956 | -
4-aminobutanal:NAD+ 1-oxidoreductase | H2O + NAD + 4-Aminobutanal -> 2 H+ + NADH + GABA | cytosol | 1.2.1.3, 1.1.1.70 | NZ_CP016278_1_1146172_1147626 or NZ_CP016278_1_1242320_1243795 or NZ_CP016278_1_2094797_2096215 or NZ_CP016278_1_2209637_2208204 or NZ_CP016278_1_225541_226953 or NZ_CP016278_1_747398_745956 | -
2-Propyn-1-al:NAD+ oxidoreductase | H2O + NAD + 2-Propyn-1-al <-> 2 H+ + NADH + Propynoate | cytosol | 1.2.1.3, 1.1.1.70 | NZ_CP016278_1_1146172_1147626 or NZ_CP016278_1_1242320_1243795 or NZ_CP016278_1_2094797_2096215 or NZ_CP016278_1_2209637_2208204 or NZ_CP016278_1_225541_226953 or NZ_CP016278_1_747398_745956 | -
D-Glucuronolactone:NAD+ oxidoreductase | 2 H2O + NAD + Glucurone -> 3 H+ + NADH + D-Glucarate | cytosol | 1.2.1.3, 1.1.1.70 | NZ_CP016278_1_1146172_1147626 or NZ_CP016278_1_1242320_1243795 or NZ_CP016278_1_2094797_2096215 or NZ_CP016278_1_2209637_2208204 or NZ_CP016278_1_225541_226953 or NZ_CP016278_1_747398_745956 | -
4-Trimethylammoniobutanal:NAD+ 1-oxidoreductase | H2O + NAD + 4-Trimethylammoniobutanal <-> 2 H+ + NADH + gamma-butyrobetaine | cytosol | 1.2.1.47 | NZ_CP016278_1_1146172_1147626 or NZ_CP016278_1_1242320_1243795 or NZ_CP016278_1_2094770_2096209 or NZ_CP016278_1_2209637_2208204 or NZ_CP016278_1_225541_226953 or NZ_CP016278_1_747386_745956 | -
3,4-Dihydroxyphenylacetaldehyde:NAD+ oxidoreductase | H2O + NAD + Protocatechuatealdehyde <-> 2 H+ + NADH + Homoprotocatechuate | cytosol | 1.2.1.5 | NZ_CP016278_1_1146172_1147626 or NZ_CP016278_1_1242269_1243768 or NZ_CP016278_1_2094797_2096215 or NZ_CP016278_1_2209637_2208204 or NZ_CP016278_1_225541_226953 or NZ_CP016278_1_470305_468872 or NZ_CP016278_1_747398_745956 | -
(S)-Methylmalonate semialdehyde:NAD+ oxidoreductase | H2O + NAD + 3-Oxo-2-methylpropanoate <-> 2 H+ + NADH + Methylmalonate | cytosol | 1.2.1.3, 1.1.1.70 | NZ_CP016278_1_1146172_1147626 or NZ_CP016278_1_1242320_1243795 or NZ_CP016278_1_2094797_2096215 or NZ_CP016278_1_2209637_2208204 or NZ_CP016278_1_225541_226953 or NZ_CP016278_1_747398_745956 | -
Imidazole acetaldehyde:NAD+ oxidoreductase | H2O + NAD + Imidazole acetaldehyde <-> 2 H+ + NADH + 4-Imidazoleacetate | cytosol | 1.2.1.3, 1.1.1.70 | NZ_CP016278_1_1146172_1147626 or NZ_CP016278_1_1242320_1243795 or NZ_CP016278_1_2094797_2096215 or NZ_CP016278_1_2209637_2208204 or NZ_CP016278_1_225541_226953 or NZ_CP016278_1_747398_745956 | -
3alpha,7alpha-Dihydroxy-5beta-cholestan-26-al:NAD+ oxidoreductase | H2O + NAD + 3alpha,7alpha-Dihydroxy-5beta-cholestan-26-al <-> 2 H+ + NADH + 3alpha,7alpha-Dihydroxy-5beta-cholestanate | cytosol | 1.2.1.3, 1.1.1.70 | NZ_CP016278_1_1146172_1147626 or NZ_CP016278_1_1242320_1243795 or NZ_CP016278_1_2094797_2096215 or NZ_CP016278_1_2209637_2208204 or NZ_CP016278_1_225541_226953 or NZ_CP016278_1_747398_745956 | -
3,4-Dihydroxymandelaldehyde:NAD+ oxidoreductase | H2O + NAD + 3,4-Dihydroxymandelaldehyde <-> 2 H+ + NADH + Dihydroxymandelic acid | cytosol | 1.2.1.5 | NZ_CP016278_1_1146172_1147626 or NZ_CP016278_1_1242269_1243768 or NZ_CP016278_1_2094797_2096215 or NZ_CP016278_1_2209637_2208204 or NZ_CP016278_1_225541_226953 or NZ_CP016278_1_747386_745956 | -
3-Methoxy-4-hydroxyphenylglycolaldehyde:NAD+ oxidoreductase | H2O + NAD + 3-Methoxy-4-hydroxyphenylglycolaldehyde <-> 2 H+ + NADH + Vanillylmandelic acid | cytosol | 1.2.1.5 | NZ_CP016278_1_1146172_1147626 or NZ_CP016278_1_1242269_1243768 or NZ_CP016278_1_2094797_2096215 or NZ_CP016278_1_2209637_2208204 or NZ_CP016278_1_225541_226953 or NZ_CP016278_1_747386_745956 | -
5-Hydroxyindoleacetaldehyde:NAD+ oxidoreductase | H2O + NAD + 5-Hydroxyindoleacetaldehyde <-> 2 H+ + NADH + 5-Hydroxyindoleacetate | cytosol | 1.2.1.3, 1.1.1.70 | NZ_CP016278_1_1146172_1147626 or NZ_CP016278_1_1242320_1243795 or NZ_CP016278_1_2094797_2096215 or NZ_CP016278_1_2209637_2208204 or NZ_CP016278_1_225541_226953 or NZ_CP016278_1_747398_745956 | -
N4-Acetylaminobutanal:NAD+ oxidoreductase | H2O + NAD + N4-Acetylaminobutanal <-> 2 H+ + NADH + 4-Acetamidobutanoate | cytosol | 1.2.1.3, 1.1.1.70 | NZ_CP016278_1_1146172_1147626 or NZ_CP016278_1_1242320_1243795 or NZ_CP016278_1_2094797_2096215 or NZ_CP016278_1_2209637_2208204 or NZ_CP016278_1_225541_226953 or NZ_CP016278_1_747398_745956 | -
Chloroacetaldehyde:NAD+ oxidoreductase | H2O + NAD + 2-Chloroethanal <-> 2 H+ + NADH + Chloroacetic acid | cytosol | 1.2.1.3, 1.1.1.70 | NZ_CP016278_1_1146172_1147626 or NZ_CP016278_1_1242320_1243795 or NZ_CP016278_1_2094797_2096215 or NZ_CP016278_1_2209637_2208204 or NZ_CP016278_1_225541_226953 or NZ_CP016278_1_747398_745956 | -
Aldehyde:NAD+ oxidoreductase | H2O + NAD + Perillaldehyde <-> 2 H+ + NADH + Perillic acid | cytosol | 1.2.1.3, 1.1.1.70 | NZ_CP016278_1_1146172_1147626 or NZ_CP016278_1_1242320_1243795 or NZ_CP016278_1_2094797_2096215 or NZ_CP016278_1_2209637_2208204 or NZ_CP016278_1_225541_226953 or NZ_CP016278_1_747398_745956 | -
1-octanal dehydrogenase (NAD+) | H2O + NAD + octanal <-> 2 H+ + NADH + octanoate | cytosol | 1.2.1.3, 1.1.1.70 | NZ_CP016278_1_1146172_1147626 or NZ_CP016278_1_1242320_1243795 or NZ_CP016278_1_2094797_2096215 or NZ_CP016278_1_2209637_2208204 or NZ_CP016278_1_225541_226953 or NZ_CP016278_1_747398_745956 | -
fatty aldehyde dehydrogenase | H2O + NAD + 1-Octanal <-> 2 H+ + NADH + octanoate | cytosol | 1.2.1.3, 1.1.1.70 | NZ_CP016278_1_1146172_1147626 or NZ_CP016278_1_1242320_1243795 or NZ_CP016278_1_2094797_2096215 or NZ_CP016278_1_2209637_2208204 or NZ_CP016278_1_225541_226953 or NZ_CP016278_1_747398_745956 | -
3-Butyn-1-al:NAD+ oxidoreductase | H2O + NAD + 3-Butyn-1-al <-> 2 H+ + NADH + 3-Butynoate | cytosol | 1.2.1.3, 1.1.1.70 | NZ_CP016278_1_1146172_1147626 or NZ_CP016278_1_1242320_1243795 or NZ_CP016278_1_2094797_2096215 or NZ_CP016278_1_2209637_2208204 or NZ_CP016278_1_225541_226953 or NZ_CP016278_1_747398_745956 | -